2-Oxocarboxylic acid metabolism - Yersinia massiliensis
KEGG pathway yma01210
Organism: Yersinia massiliensis (Prokaryotes > Bacteria > Enterobacteria > Yersinia)
Genes are placed on KEGG's reference pathway by orthology. The organism may not use every step.
Class: Pathway map

2-Oxocarboxylic acids, also called 2-oxo acids and alpha-keto acids, are the most elementary set of metabolites that includes pyruvate (2-oxopropanoate), 2-oxobutanoate, oxaloacetate (2-oxosuccinate) and 2-oxoglutarate. This diagram illustrates the architecture of chain extension and modification reaction modules for 2-oxocarboxylic acids. The chain extension module RM001 is a tricarboxylic pathway where acetyl-CoA derived carbon is used to extend the chain length by one. The chain modification modules RM002 (including RM032) and RM033, together with a reductive amination step (RC00006 or RC00036), generate basic and branched-chain amino acids, respectively. The modification module RM030 is used in the biosynthesis of glucosinolates, a class of plant secondary metabolites, for conversion to oxime followed by addition of thio-glucose moiety. Furthermore, the chain extension from 2-oxoadipate to 2-oxosuberate is followed by coenzyme B biosynthesis in methonogenic archaea.

Valine/isoleucine biosynthesis, pyruvate => valine / 2-oxobutanoate => isoleucine (module M00019, complete in this genome):
(1) Pyruvate => (S)-2-Acetolactate. (S)-2-Acetolactate + CO2 <=> 2 Pyruvate (R00226, EC 2.2.1.6). Catalysed by acetolactate synthase I/II/III large subunit: DA391_18720, DA391_20645, DA391_22105; acetolactate synthase I/III small subunit: DA391_18715; acetolactate synthase II small subunit: DA391_22100.
(2) (S)-2-Acetolactate <=> 3-Hydroxy-3-methyl-2-oxobutanoic acid (R05071, EC 1.1.1.86). Catalysed by ketol-acid reductoisomerase: DA391_22070.
(3) 3-Hydroxy-3-methyl-2-oxobutanoic acid => (R)-2,3-Dihydroxy-3-methylbutanoate. (R)-2,3-Dihydroxy-3-methylbutanoate + NADP+ <=> 3-Hydroxy-3-methyl-2-oxobutanoic acid + NADPH + H+ (R04440, EC 1.1.1.86). Catalysed by ketol-acid reductoisomerase: DA391_22070.
- Alternative to steps 2-3: (S)-2-Acetolactate => (R)-2,3-Dihydroxy-3-methylbutanoate. (R)-2,3-Dihydroxy-3-methylbutanoate + NADP+ <=> (S)-2-Acetolactate + NADPH + H+ (R04439, EC 1.1.1.86). Catalysed by ketol-acid reductoisomerase: DA391_22070.
(4) (R)-2,3-Dihydroxy-3-methylbutanoate => 3-Methyl-2-oxobutanoic acid. (R)-2,3-Dihydroxy-3-methylbutanoate <=> 3-Methyl-2-oxobutanoic acid + H2O (R04441, EC 4.2.1.9). Catalysed by dihydroxy-acid dehydratase: DA391_22090.
(5) 3-Methyl-2-oxobutanoic acid <=> L-Valine. L-Valine + 2-Oxoglutarate <=> 3-Methyl-2-oxobutanoic acid + L-Glutamate (R01214, EC 2.6.1.42). Catalysed by branched-chain amino acid aminotransferase: DA391_22095.
(6) New starting compound: 2-Oxobutanoate => (S)-2-Aceto-2-hydroxybutanoate. Pyruvate + 2-Oxobutanoate <=> (S)-2-Aceto-2-hydroxybutanoate + CO2 (R08648, EC 2.2.1.6). Catalysed by acetolactate synthase I/II/III large subunit: DA391_18720, DA391_20645, DA391_22105; acetolactate synthase I/III small subunit: DA391_18715; acetolactate synthase II small subunit: DA391_22100.
(7) (S)-2-Aceto-2-hydroxybutanoate <=> (R)-3-Hydroxy-3-methyl-2-oxopentanoate (R05069, EC 1.1.1.86). Catalysed by ketol-acid reductoisomerase: DA391_22070.
(8) (R)-3-Hydroxy-3-methyl-2-oxopentanoate => (R)-2,3-Dihydroxy-3-methylpentanoate. (R)-2,3-Dihydroxy-3-methylpentanoate + NADP+ <=> (R)-3-Hydroxy-3-methyl-2-oxopentanoate + NADPH + H+ (R05068, EC 1.1.1.86). Catalysed by ketol-acid reductoisomerase: DA391_22070.
(9) (R)-2,3-Dihydroxy-3-methylpentanoate => (S)-3-Methyl-2-oxopentanoic acid. (R)-2,3-Dihydroxy-3-methylpentanoate <=> (S)-3-Methyl-2-oxopentanoic acid + H2O (R05070, EC 4.2.1.9). Catalysed by dihydroxy-acid dehydratase: DA391_22090.
(10) (S)-3-Methyl-2-oxopentanoic acid <=> L-Isoleucine. L-Isoleucine + 2-Oxoglutarate <=> (S)-3-Methyl-2-oxopentanoic acid + L-Glutamate (R02199, EC 2.6.1.42). Catalysed by branched-chain amino acid aminotransferase: DA391_22095.

Citrate cycle, first carbon oxidation, oxaloacetate => 2-oxoglutarate (module M00010, complete in this genome):
(1) Oxaloacetate + Acetyl-CoA => Citrate. Citrate + CoA <=> Acetyl-CoA + H2O + Oxaloacetate (R00351, EC 2.3.3.1). Catalysed by citrate synthase: gltA (DA391_15620).
(2) Citrate => Isocitrate. Citrate <=> cis-Aconitate + H2O (R01325, EC 4.2.1.3). Catalysed by aconitate hydratase 2 / 2-methylisocitrate dehydratase: acnB (DA391_18505); aconitate hydratase A / 2-methylisocitrate dehydratase: acnA (DA391_10955). Then: Isocitrate <=> cis-Aconitate + H2O (R01900, EC 4.2.1.3). Catalysed by aconitate hydratase 2 / 2-methylisocitrate dehydratase: acnB; aconitate hydratase A / 2-methylisocitrate dehydratase: acnA. Alternatively: Citrate <=> Isocitrate (R01324, EC 4.2.1.3). Catalysed by aconitate hydratase 2 / 2-methylisocitrate dehydratase: acnB; aconitate hydratase A / 2-methylisocitrate dehydratase: acnA.
(3) Isocitrate => 2-Oxoglutarate. Isocitrate + NADP+ <=> Oxalosuccinate + NADPH + H+ (R01899, EC 1.1.1.42). Catalysed by isocitrate dehydrogenase: DA391_13345. Then: Oxalosuccinate <=> 2-Oxoglutarate + CO2 (R00268, EC 1.1.1.42). Catalysed by isocitrate dehydrogenase: DA391_13345. Alternatively: Isocitrate + NADP+ <=> 2-Oxoglutarate + CO2 + NADPH + H+ (R00267, EC 1.1.1.42). Catalysed by isocitrate dehydrogenase: DA391_13345.

Ornithine biosynthesis, glutamate => ornithine (module M00028, complete in this genome):
(1) L-Glutamate => N-Acetyl-L-glutamate. Acetyl-CoA + L-Glutamate <=> CoA + N-Acetyl-L-glutamate (R00259, EC 2.3.1.1). Catalysed by amino-acid N-acetyltransferase: DA391_04715.
(2) N-Acetyl-L-glutamate => N-Acetyl-L-glutamate 5-phosphate. ATP + N-Acetyl-L-glutamate <=> ADP + N-Acetyl-L-glutamate 5-phosphate (R02649, EC 2.7.2.8). Catalysed by acetylglutamate kinase: argB (DA391_22265).
(3) N-Acetyl-L-glutamate 5-phosphate => N-Acetyl-L-glutamate 5-semialdehyde. N-Acetyl-L-glutamate 5-semialdehyde + Orthophosphate + NADP+ <=> N-Acetyl-L-glutamate 5-phosphate + NADPH + H+ (R03443, EC 1.2.1.38). Catalysed by N-acetyl-gamma-glutamyl-phosphate reductase: DA391_22270.
(4) N-Acetyl-L-glutamate 5-semialdehyde => N-Acetylornithine. N-Acetylornithine + 2-Oxoglutarate <=> N-Acetyl-L-glutamate 5-semialdehyde + L-Glutamate (R02283, EC 2.6.1.11). Catalysed by acetylornithine/N-succinyldiaminopimelate aminotransferase: DA391_01020.
(5) N-Acetylornithine => L-Ornithine. N-Acetylornithine + H2O <=> Acetate + L-Ornithine (R00669, EC 3.5.1.16). Catalysed by acetylornithine deacetylase: DA391_22275.

Leucine biosynthesis, 2-oxoisovalerate => 2-oxoisocaproate (module M00432, complete in this genome):
(1) 3-Methyl-2-oxobutanoic acid + Acetyl-CoA => alpha-Isopropylmalate. alpha-Isopropylmalate + CoA <=> Acetyl-CoA + 3-Methyl-2-oxobutanoic acid + H2O (R01213, EC 2.3.3.13). Catalysed by 2-isopropylmalate synthase: DA391_18740.
(2) alpha-Isopropylmalate => (2R,3S)-3-Isopropylmalate. alpha-Isopropylmalate <=> 2-Isopropylmaleate + H2O (R03968, EC 4.2.1.33). Catalysed by 3-isopropylmalate/(R)-2-methylmalate dehydratase large subunit: leuC (DA391_18750); 3-isopropylmalate/(R)-2-methylmalate dehydratase small subunit: leuD (DA391_18755). Then: (2R,3S)-3-Isopropylmalate <=> 2-Isopropylmaleate + H2O (R04001, EC 4.2.1.33). Catalysed by 3-isopropylmalate/(R)-2-methylmalate dehydratase large subunit: leuC; 3-isopropylmalate/(R)-2-methylmalate dehydratase small subunit: leuD.
(3) (2R,3S)-3-Isopropylmalate => 4-Methyl-2-oxopentanoate. (2R,3S)-3-Isopropylmalate + NAD+ <=> (2S)-2-Isopropyl-3-oxosuccinate + NADH + H+ (R04426, EC 1.1.1.85). Catalysed by 3-isopropylmalate dehydrogenase: leuB (DA391_18745). Then: 4-Methyl-2-oxopentanoate + CO2 <=> (2S)-2-Isopropyl-3-oxosuccinate (R01652). Non-enzymatic.

Pyruvate oxidation, pyruvate => acetyl-CoA (module M00307, complete in this genome):
(1) Pyruvate + Thiamin diphosphate => 2-(alpha-Hydroxyethyl)thiamine diphosphate. Pyruvate + Thiamin diphosphate <=> 2-(alpha-Hydroxyethyl)thiamine diphosphate + CO2 (R00014, EC 1.2.4.1, 2.2.1.6). Catalysed by pyruvate dehydrogenase E1 component: aceE (DA391_18530); acetolactate synthase I/II/III large subunit: DA391_18720, DA391_20645, DA391_22105; acetolactate synthase I/III small subunit: DA391_18715; acetolactate synthase II small subunit: DA391_22100.
(2) 2-(alpha-Hydroxyethyl)thiamine diphosphate + Enzyme N6-(lipoyl)lysine <=> [Dihydrolipoyllysine-residue acetyltransferase] S-acetyldihydrolipoyllysine + Thiamin diphosphate (R03270, EC 1.2.4.1). Catalysed by pyruvate dehydrogenase E1 component: aceE.
(3) [Dihydrolipoyllysine-residue acetyltransferase] S-acetyldihydrolipoyllysine => Acetyl-CoA + Enzyme N6-(dihydrolipoyl)lysine. Acetyl-CoA + Enzyme N6-(dihydrolipoyl)lysine <=> CoA + [Dihydrolipoyllysine-residue acetyltransferase] S-acetyldihydrolipoyllysine (R02569, EC 2.3.1.12). Catalysed by pyruvate dehydrogenase E2 component (dihydrolipoyllysine-residue acetyltransferase): DA391_18525.
- Alternative to steps 1-3: Pyruvate => Acetyl-CoA. Pyruvate + CoA + NAD+ <=> Acetyl-CoA + CO2 + NADH + H+ (R00209, EC 1.2.1.104). Catalysed by pyruvate dehydrogenase E1 component: aceE; dihydrolipoyl dehydrogenase: lpdA (DA391_18520), DA391_22230; pyruvate dehydrogenase E2 component (dihydrolipoyllysine-residue acetyltransferase): DA391_18525. Alternatively: 2 Reduced ferredoxin + Acetyl-CoA + CO2 + 2 H+ <=> 2 Oxidized ferredoxin + Pyruvate + CoA (R01196, EC 1.2.7.1). Catalysed by pyruvate-ferredoxin/flavodoxin oxidoreductase: nifJ (DA391_11590). Alternatively: Pyruvate + CoA + Oxidized flavodoxin <=> Acetyl-CoA + CO2 + Reduced flavodoxin (R10866, EC 1.2.8.1). Catalysed by pyruvate-ferredoxin/flavodoxin oxidoreductase: nifJ.
(4) Enzyme N6-(dihydrolipoyl)lysine => Enzyme N6-(lipoyl)lysine. Enzyme N6-(dihydrolipoyl)lysine + NAD+ <=> Enzyme N6-(lipoyl)lysine + NADH + H+ (R07618, EC 1.8.1.4). Catalysed by dihydrolipoyl dehydrogenase: lpdA, DA391_22230.

Isoleucine biosynthesis, pyruvate => 2-oxobutanoate (module M00535, partly present):
(1) Pyruvate => (R)-2-Methylmalate. Reaction R07399. No gene is listed for this step.
(2) (R)-2-Methylmalate => 2-Methylmaleate. (R)-2-Methylmalate <=> 2-Methylmaleate + H2O (R03896, EC 4.2.1.35). Catalysed by 3-isopropylmalate/(R)-2-methylmalate dehydratase large subunit: leuC; 3-isopropylmalate/(R)-2-methylmalate dehydratase small subunit: leuD.
(3) 2-Methylmaleate => D-erythro-3-Methylmalate. 2-Methylmaleate + H2O <=> D-erythro-3-Methylmalate (R03898, EC 4.2.1.35). Catalysed by 3-isopropylmalate/(R)-2-methylmalate dehydratase large subunit: leuC; 3-isopropylmalate/(R)-2-methylmalate dehydratase small subunit: leuD.
(4) D-erythro-3-Methylmalate => 2-Oxobutanoate. 2-Oxobutanoate + CO2 + NADH + H+ <=> D-erythro-3-Methylmalate + NAD+ (R00994, EC 1.1.1.85). Catalysed by 3-isopropylmalate dehydrogenase: leuB.

Further reactions:
- L-Aspartate => 4-Phospho-L-aspartate. ATP + L-Aspartate <=> ADP + 4-Phospho-L-aspartate (R00480, EC 2.7.2.4). Catalysed by aspartate kinase: DA391_01505.
- 4-Phospho-L-aspartate => L-Aspartate 4-semialdehyde. L-Aspartate 4-semialdehyde + Orthophosphate + NADP+ <=> 4-Phospho-L-aspartate + NADPH + H+ (R02291, EC 1.2.1.11). Catalysed by aspartate-semialdehyde dehydrogenase: asd (DA391_00680).
- 2-Oxoglutarate <=> L-Glutamate. L-Alanine + 2-Oxoglutarate <=> Pyruvate + L-Glutamate (R00258, EC 2.6.1.2). Catalysed by alanine-synthesizing transaminase: DA391_15340.
- Links 2-Oxoglutarate + L-Phenylalanine and L-Glutamate + Phenylpyruvate. L-Phenylalanine + 2-Oxoglutarate <=> Phenylpyruvate + L-Glutamate (R00694, EC 2.6.1.1). Catalysed by aspartate aminotransferase: DA391_14300.
- Links 2-Oxoglutarate + L-Tyrosine and L-Glutamate + 3-(4-Hydroxyphenyl)pyruvate. L-Tyrosine + 2-Oxoglutarate <=> 3-(4-Hydroxyphenyl)pyruvate + L-Glutamate (R00734, EC 2.6.1.1). Catalysed by aspartate aminotransferase: DA391_14300.
- 2-Oxoglutarate => Succinyl-CoA. 2-Oxoglutarate + CoA + NAD+ <=> Succinyl-CoA + CO2 + NADH + H+ (R08549, EC 1.2.1.105). Catalysed by 2-oxoglutarate dehydrogenase E1 component: DA391_15595; dihydrolipoyl dehydrogenase: lpdA, DA391_22230; 2-oxoglutarate dehydrogenase E2 component (dihydrolipoamide succinyltransferase): DA391_15590.
- 2-Oxoadipate => Glutaryl-CoA. 2-Oxoadipate + CoA + NAD+ <=> Glutaryl-CoA + CO2 + NADH + H+ (R01933, EC 1.2.1.-). Catalysed by dihydrolipoyl dehydrogenase: lpdA, DA391_22230; 2-oxoglutarate dehydrogenase E2 component (dihydrolipoamide succinyltransferase): DA391_15590.
- 2-Oxoadipate <=> L-2-Aminoadipate. L-2-Aminoadipate + 2-Oxoglutarate <=> 2-Oxoadipate + L-Glutamate (R01939, EC 2.6.1.39). Catalysed by 2-aminoadipate transaminase: DA391_02450.
- 3-Methyl-2-oxobutanoic acid => 2-Methylpropanoyl-CoA. 3-Methyl-2-oxobutanoic acid + CoA + NAD+ <=> 2-Methylpropanoyl-CoA + CO2 + NADH + H+ (R01210, EC 1.2.1.25). Catalysed by dihydrolipoyl dehydrogenase: lpdA, DA391_22230.
- 2-Oxobutanoate <=> (S)-2-Aminobutanoate. (S)-2-Aminobutanoate + 2-Oxoglutarate <=> 2-Oxobutanoate + L-Glutamate (R10991, EC 2.6.1.42). Catalysed by branched-chain amino acid aminotransferase: DA391_22095.
- (S)-3-Methyl-2-oxopentanoic acid => (S)-2-Methylbutanoyl-CoA. (S)-3-Methyl-2-oxopentanoic acid + CoA + NAD+ <=> (S)-2-Methylbutanoyl-CoA + CO2 + NADH + H+ (R03171, EC 1.2.1.25). Catalysed by dihydrolipoyl dehydrogenase: lpdA, DA391_22230.
- Oxaloacetate <=> L-Aspartate. L-Aspartate + 2-Oxoglutarate <=> Oxaloacetate + L-Glutamate (R00355, EC 2.6.1.1). Catalysed by aspartate aminotransferase: DA391_14300.
- alpha-Isopropylmalate => (2R,3S)-3-Isopropylmalate. (2R,3S)-3-Isopropylmalate <=> alpha-Isopropylmalate (R10170, EC 4.2.1.33). Catalysed by 3-isopropylmalate/(R)-2-methylmalate dehydratase large subunit: leuC; 3-isopropylmalate/(R)-2-methylmalate dehydratase small subunit: leuD.
- (2R,3S)-3-Isopropylmalate => 4-Methyl-2-oxopentanoate. (2R,3S)-3-Isopropylmalate + NAD+ <=> 4-Methyl-2-oxopentanoate + CO2 + NADH + H+ (R10052, EC 1.1.1.85). Catalysed by 3-isopropylmalate dehydrogenase: leuB.
- 4-Methyl-2-oxopentanoate <=> L-Leucine. L-Leucine + 2-Oxoglutarate <=> 4-Methyl-2-oxopentanoate + L-Glutamate (R01090, EC 2.6.1.42). Catalysed by branched-chain amino acid aminotransferase: DA391_22095.
- 4-Methyl-2-oxopentanoate => 3-Methylbutanoyl-CoA. 4-Methyl-2-oxopentanoate + CoA + NAD+ <=> 3-Methylbutanoyl-CoA + CO2 + NADH + H+ (R01651, EC 1.2.1.25). Catalysed by dihydrolipoyl dehydrogenase: lpdA, DA391_22230.
- L-Alanine <=> Pyruvate. L-Alanine + Glyoxylate <=> Pyruvate + Glycine (R00369, EC 2.6.1.-). Catalysed by 2-aminoadipate transaminase: DA391_02450.
- 2-(2'-Methylthio)ethylmalic acid <=> 3-(2'-Methylthio)ethylmalic acid (R08620, EC 4.2.1.170). Catalysed by 3-isopropylmalate/(R)-2-methylmalate dehydratase large subunit: leuC.
- Links 2-Oxo-5-methylthiopentanoic acid and Homomethionine. 2-Oxo-5-methylthiopentanoic acid + L-Amino acid <=> Homomethionine + 2-Oxo acid (R08622, EC 2.6.1.-). Catalysed by branched-chain amino acid aminotransferase: DA391_22095.
- 2-(3'-Methylthio)propylmalic acid <=> 3-(3'-Methylthio)propylmalic acid (R08624, EC 4.2.1.170). Catalysed by 3-isopropylmalate/(R)-2-methylmalate dehydratase large subunit: leuC.
- Links 2-Oxo-6-methylthiohexanoic acid and Dihomomethionine. 2-Oxo-6-methylthiohexanoic acid + L-Amino acid <=> Dihomomethionine + 2-Oxo acid (R08626, EC 2.6.1.-). Catalysed by branched-chain amino acid aminotransferase: DA391_22095.
- 2-(4'-Methylthio)butylmalic acid <=> 3-(4'-Methylthio)butylmalic acid (R08628, EC 4.2.1.170). Catalysed by 3-isopropylmalate/(R)-2-methylmalate dehydratase large subunit: leuC.
- 2-(5'-Methylthio)pentylmalic acid <=> 3-(5'-Methylthio)pentylmalic acid (R08634, EC 4.2.1.170). Catalysed by 3-isopropylmalate/(R)-2-methylmalate dehydratase large subunit: leuC.
- 2-(6'-Methylthio)hexylmalic acid <=> 3-(6'-Methylthio)hexylmalic acid (R08641, EC 4.2.1.170). Catalysed by 3-isopropylmalate/(R)-2-methylmalate dehydratase large subunit: leuC.
- 2-(7'-Methylthio)heptylmalic acid <=> 3-(7'-Methylthio)heptylmalic acid (R08645, EC 4.2.1.170). Catalysed by 3-isopropylmalate/(R)-2-methylmalate dehydratase large subunit: leuC.

Modules complete in this genome:
- Valine/isoleucine biosynthesis, pyruvate => valine / 2-oxobutanoate => isoleucine (M00019)
- Ornithine biosynthesis, glutamate => ornithine (M00028)
- Citrate cycle, first carbon oxidation, oxaloacetate => 2-oxoglutarate (M00010)
- Citrate cycle, second carbon oxidation, 2-oxoglutarate => oxaloacetate (M00011)
- Leucine biosynthesis, 2-oxoisovalerate => 2-oxoisocaproate (M00432)
- Pyruvate oxidation, pyruvate => acetyl-CoA (M00307)
